Glutamate metabolism in Salmonella enterica subsp enterica serovar Typhimurium str STm12
Subsystem of AGORA2 Salmonella enterica subsp enterica serovar Typhimurium str STm12, a genome-scale metabolic model of Salmonella enterica subsp enterica serovar Typhimurium str STm12, version 2.01. It holds 12 reactions and 17 genes.

1. D-Glutamate hydro-lyase (cyclizing)
   D-Glutamate ⇌ 5-Oxo-D-proline + H2O  (cytosol)
   Genes: B580_RS30055

2. glutamate racemase, EC 5.1.1.3
   D-Glutamate ⇌ L-glutamate  (cytosol)
   Genes: 1218152.3.4268.peg

3. L-Alanine Transaminase, EC 2.6.1.2
   2-Oxoglutarate + L-alanine ⇌ L-glutamate + Pyruvate  (cytosol)
   Genes: 1218152.3.2461.peg

4. ATP:L-glutamate 1-phosphotransferase
   ATP + L-glutamate + H+ ⇌ ADP + L-Glutamyl 1-phosphate  (cytosol)
   Genes: WP_000111274.1 or B580_RS35200

5. Glutamine Synthetase, EC 6.3.1.2
   ATP + L-glutamate + Ammonium → ADP + L-glutamine + H+ + phosphate  (cytosol)
   Genes: 1218152.3.4131_18.peg

6. glutaminase, EC 1.4.1.13, 1.4.7.1, 3.5.1.2, 3.5.1.38, 4.3.3.6, 6.3.4.2, 6.3.5.2, 6.3.5.4, 6.3.5.5
   L-glutamine + H2O → L-glutamate + Ammonium  (cytosol)
   Genes: 1218152.3.1556.peg

7. Glutamate Decarboxylase, EC 4.1.1.15
   L-glutamate + H+ → 4-Aminobutanoate + CO2  (cytosol)
   Genes: WP_000978690.1 or WP_001278579.1

8. 4-aminobutyrate transaminase, EC 2.6.1.19
   4-Aminobutanoate + 2-Oxoglutarate → L-glutamate + Succinic semialdehyde  (cytosol)
   Genes: B580_RS42835

9. L-Glutamate:NADP+ oxidoreductase (transaminating), EC 1.4.1.13
   2 L-glutamate + NADP+ ⇌ 2-Oxoglutarate + L-glutamine + H+ + NADPH  (cytosol)
   Genes: B580_RS50200 and (B580_RS30110 or B580_RS50205 or B580_RS0228155)

10. glutamate synthase (NADH2), EC 1.4.1.13
   2-Oxoglutarate + L-glutamine + H+ + NADH → 2 L-glutamate + NAD+  (cytosol)
   Genes: 1218152.3.3448_1.peg or 1218152.3.3449_2.peg

11. 1-pyrroline-5-carboxylate dehydrogenase, EC 1.5.1.12
   1-Pyrroline-5-carboxylate + 2 H2O + NAD+ → L-glutamate + H+ + NADH  (cytosol)
   Genes: B580_RS50905

12. 1-pyrroline-5-carboxylate dehydrogenase, EC 1.5.1.12
   L-Glutamate 5-semialdehyde + H2O + NAD+ → L-glutamate + 2 H+ + NADH  (cytosol)
   Genes: B580_RS50905

Genes: B580_RS42835, 1218152.3.2461.peg, WP_000111274.1, B580_RS35200, 1218152.3.4131_18.peg, WP_000978690.1, WP_001278579.1, B580_RS30055, 1218152.3.1556.peg, B580_RS50200, B580_RS30110, B580_RS50205, B580_RS0228155, 1218152.3.4268.peg, 1218152.3.3448_1.peg, 1218152.3.3449_2.peg, B580_RS50905